iECBD_1354 (pascalaldo/bigg_models_data): Histidine metabolism
Organism: an organism or community that the file does not name
10 reactions and 9 genes.
The model file names no subsystems; reactions are grouped by the subsystem or pathway that their identifiers have in BiGG, VMH, KEGG or MetaCyc, so a group may be only a fragment of its pathway.

- ATP + alpha-D-Ribose 5-phosphate <=> AMP + H+ + 5-Phospho-alpha-D-ribose 1-diphosphate in the cytosol. phosphoribosylpyrophosphate synthetase (EC 2.7.6.1), encoded by ECBD_2414.
- ATP + 5-Phospho-alpha-D-ribose 1-diphosphate => Diphosphate + 1-(5-Phosphoribosyl)-ATP in the cytosol. ATP phosphoribosyltransferase (EC 2.4.2.17), encoded by ECBD_1640.
- H2O + 1-(5-Phosphoribosyl)-ATP => H+ + Diphosphate + 1-(5-Phosphoribosyl)-AMP in the cytosol. phosphoribosyl-ATP pyrophosphatase (EC 3.6.1.31), encoded by ECBD_1633.
- H2O + 1-(5-Phosphoribosyl)-AMP => 1-(5-Phosphoribosyl)-5-[(5-phosphoribosylamino)methylideneamino]imidazole-4-carboxamide in the cytosol. phosphoribosyl-AMP cyclohydrolase (EC 3.5.4.19), encoded by ECBD_1633.
- 1-(5-Phosphoribosyl)-5-[(5-phosphoribosylamino)methylideneamino]imidazole-4-carboxamide <=> 5-[(5-phospho-1-deoxyribulos-1-ylamino)methylideneamino]-1-(5-phosphoribosyl)imidazole-4-carboxamide in the cytosol. 1-(5-phosphoribosyl)-5-[(5-phosphoribosylamino)methylideneamino)imidazole-4-carboxamide isomerase (EC 5.3.1.16), encoded by ECBD_1635.
- L-Glutamine + 5-[(5-phospho-1-deoxyribulos-1-ylamino)methylideneamino]-1-(5-phosphoribosyl)imidazole-4-carboxamide => 5-Amino-1-(5-Phospho-D-ribosyl)imidazole-4-carboxamide + D-erythro-1-(Imidazol-4-yl)glycerol 3-phosphate + L-Glutamate + H+ in the cytosol. Imidazole-glycerol-3-phosphate synthase (EC 2.4.2.-, 4.1.3.-, 4.3.2.), encoded by ECBD_1636 and ECBD_1634.
- D-erythro-1-(Imidazol-4-yl)glycerol 3-phosphate => H2O + 3-(Imidazol-4-yl)-2-oxopropyl phosphate in the cytosol. imidazoleglycerol-phosphate dehydratase (EC 4.2.1.19), encoded by ECBD_1637.
- L-Glutamate + 3-(Imidazol-4-yl)-2-oxopropyl phosphate => 2-Oxoglutarate + L-Histidinol phosphate in the cytosol. histidinol-phosphate transaminase (EC 2.6.1.9), encoded by ECBD_1638.
- H2O + L-Histidinol phosphate => L-Histidinol + Phosphate in the cytosol. histidinol-phosphatase (EC 3.1.3.15), encoded by ECBD_1637.
- H2O + L-Histidinol + 2 Nicotinamide adenine dinucleotide => 3 H+ + L-Histidine + 2 Nicotinamide adenine dinucleotide - reduced in the cytosol. histidinol dehydrogenase (EC 1.1.1.23), encoded by ECBD_1639.

Genes: ECBD_1640, ECBD_1639, ECBD_1637, ECBD_1638, ECBD_1636, ECBD_1634, ECBD_1633, ECBD_1635, ECBD_2414